2702.461 (emmamglass/bacterialvaginosis_interactions): genome-scale metabolic model of Gardnerella vaginalis
File 2702.461.sbml in the GitHub repository emmamglass/bacterialvaginosis_interactions.

The model has 710 reactions, 753 metabolites and 380 genes. Metabolites by compartment: cytosol 687, extracellular 66.
The model file names no subsystems; reactions are grouped by the subsystem or pathway that their identifiers have in BiGG, VMH, KEGG or MetaCyc, so a group may be only a fragment of its pathway.

Subsystems (reactions, genes):
- Reactions with no subsystem: 91, 42
- Exchange and demand reactions: 67, 0
- Purine metabolism: 63, 55
- Transport: 60, 0
- Pyrimidine metabolism: 34, 34
- Fatty acid biosynthesis: 33, 6
- Cysteine and methionine metabolism: 21, 25
- Phenylalanine, tyrosine and tryptophan biosynthesis: 17, 14
- Glycolysis / Gluconeogenesis: 15, 20
- One carbon pool by folate: 14, 9
- Pentose phosphate pathway: 13, 17
- Arginine and proline metabolism: 13, 10
- Glycine, serine and threonine metabolism: 11, 12
- Folate biosynthesis: 11, 7
- Alanine, aspartate and glutamate metabolism: 11, 16
- Starch and sucrose metabolism: 10, 15
- Pantothenate and CoA biosynthesis: 10, 6
- Nicotinate and nicotinamide metabolism: 10, 12
- Terpenoid backbone biosynthesis: 9, 6
- Glycerophospholipid metabolism: 8, 7
- Phenylalanine metabolism: 8, 10
- Peptidoglycan biosynthesis: 8, 6
- Amino sugar and nucleotide sugar metabolism: 8, 6
- Porphyrin and chlorophyll metabolism: 7, 11
- Thiamine metabolism: 7, 5
- Drug metabolism - other enzymes: 6, 5
- Tyrosine metabolism: 5, 4
- Valine, leucine and isoleucine degradation: 5, 4
- Sphingolipid metabolism: 5, 2
- Selenocompound metabolism: 4, 12
- Fructose and mannose metabolism: 4, 4
- Pyruvate metabolism: 4, 4
- Galactose metabolism: 4, 6
- Lysine biosynthesis: 4, 7
- Aminobenzoate degradation: 4, 3
- Glycerolipid metabolism: 4, 6
- Propanoate metabolism: 4, 4
- Riboflavin metabolism: 4, 3
- Vitamin B6 metabolism: 3, 2
- Chloroalkane and chloroalkene degradation: 3, 2
- Streptomycin biosynthesis: 3, 3
- Carbon fixation in photosynthetic organisms: 3, 3
- Cyanoamino acid metabolism: 3, 2
- Glutathione metabolism: 3, 2
- Methane metabolism: 3, 3
- D-Glutamine and D-glutamate metabolism: 3, 3
- Valine, leucine and isoleucine biosynthesis: 3, 3
- Citrate cycle (TCA cycle): 3, 4
- Taurine and hypotaurine metabolism: 3, 2
- D-Alanine metabolism: 2, 4
- Nitrogen metabolism: 2, 4
- Ubiquinone and other terpenoid-quinone biosynthesis: 2, 3
- Aminoacyl-tRNA biosynthesis: 2, 4
- Butanoate metabolism: 2, 3
- Biotin metabolism: 2, 2
- Glyoxylate and dicarboxylate metabolism: 2, 3
- Fatty Acid Degradation: 2, 2
- molybdenum cofactor biosynthesis: 2, 3
- Inositol phosphate metabolism: 2, 1
- Naphthalene degradation: 2, 1
- pyoverdine I biosynthesis: 2, 0
- Carotenoid biosynthesis: 2, 0
- hypotaurine degradation: 2, 0
- superpathway of seleno-compound metabolism: 1, 2
- Limonene and pinene degradation: 1, 1
- Caprolactam degradation: 1, 1
- Ascorbate and aldarate metabolism: 1, 4
- Histidine metabolism: 1, 1
- Biosynthesis of ansamycins: 1, 1
- Phenylpropanoid biosynthesis: 1, 2
- glycerol degradation V: 1, 1
- N-Glycan biosynthesis: 1, 2
- ribose phosphorylation: 1, 1
- Pentose and glucuronate interconversions: 1, 1
- cyanate degradation: 1, 1
- Steroid hormone biosynthesis: 1, 1
- Sulfur metabolism: 1, 1
- Styrene degradation: 1, 1
- Tryptophan metabolism: 1, 1
- Chlorocyclohexane and chlorobenzene degradation: 1, 1
- enterobacterial common antigen biosynthesis: 1, 1
- lactose degradation II: 1, 1
- beta-Alanine metabolism: 1, 1
- Fatty acid elongation: 1, 1
- Glycosphingolipid biosynthesis - ganglio series: 1, 1
- Butirosin and neomycin biosynthesis: 1, 1
- Synthesis and degradation of ketone bodies: 1, 1
- L-methionine biosynthesis IV (archaea): 1, 0
- fructoselysine and psicoselysine degradation: 1, 0
- phosphopantothenate biosynthesis III (archaebacteria): 1, 0
- superpathway of phospholipid biosynthesis I (bacteria): 1, 0
- glycogen degradation I: 1, 0
- poly(ribitol phosphate) wall teichoic acid biosynthesis I (B. subtilis): 1, 0
- iron reduction and absorption: 1, 0
- nitrogen fixation I (ferredoxin): 1, 0
- hydrogen production I: 1, 0

Biomass reaction Biomass Reaction: 0.4 Protein biosynthesis + 0.15 RNA transcription + 0.05 DNA replication + 0.05 Lipid + 0.2 Cell Wall polymer + 0.2 Cofactor Pool + 20 H2O + 20 ATP => Biomass + 20 ADP + 20 Phosphate